3-methylbutanol biosynthesis (engineered) in an organism or community that the file does not name
Subsystem of B_wexlerae (DriesClose/Validation-PaRMMoSaHN), a genome-scale metabolic model of an organism or community that the file does not name. It holds 25 reactions and 11 genes.

reaction | equation | compartment | EC | gene rule | PMID
Ethanol:NAD+ oxidoreductase | NAD + Ethanol <=> H+ + NADH + Acetaldehyde | cytosol | 1.1.1.1 | KMAKEL_11665 | -
(2R,3S)-3-methylmalate:NAD+ oxidoreductase | NAD + D-erythro-3-Methylmalate => CO2 + NADH + 2-Oxobutyrate | cytosol | 1.1.1.85 | KMAKEL_18085 | -
Glycerol:NAD+ oxidoreductase | NAD + Glycerol <=> H+ + NADH + D-Glyceraldehyde | cytosol | 1.1.1.1 | KMAKEL_11665 or KMAKEL_16290 | -
acetyl-CoA:3-methyl-2-oxobutanoate C-acetyltransferase (thioester-hydrolysing, carboxymethyl-forming) | H2O + Acetyl-CoA + 3-Methyl-2-oxobutanoate => H+ + CoA + 2-Isopropylmalate | cytosol | 2.3.3.13, 4.1.3.12 | KMAKEL_18995 | -
2-Isopropylmalate hydro-lyase | 2-Isopropylmalate <=> H2O + 2-Isopropylmaleate | cytosol | 4.2.1.33 | KMAKEL_08230 and (KMAKEL_08235 or KMAKEL_08245) | -
3-Isopropylmalate hydro-lyase | 3-Isopropylmalate <=> H2O + 2-Isopropylmaleate | cytosol | 4.2.1.33 | KMAKEL_08230 and (KMAKEL_08235 or KMAKEL_08245) | -
3-isopropylmalate dehydratase | 2-Isopropylmalate <=> 3-Isopropylmalate | cytosol | 4.2.1.33 | KMAKEL_08230 and (KMAKEL_08235 or KMAKEL_08245) | -
3-Isopropylmalate:NAD+ oxidoreductase | NAD + 3-Isopropylmalate <=> H+ + NADH + 2-isopropyl-3-oxosuccinate | cytosol | 1.1.1.85 | KMAKEL_18085 | -
3-isopropylmalate dehydrogenase | NAD + 3-Isopropylmalate => CO2 + NADH + 4MOP | cytosol | 1.1.1.85 | KMAKEL_18085 | -
Retinol:NAD+ oxidoreductase | NAD + Retinol <=> H+ + NADH + Retinal | cytosol | 1.1.1.1 | KMAKEL_11665 | -
Propane-1,3-diol:NAD+ 1-oxidoreductase | H+ + NADH + Propanal <=> NAD + Optal | cytosol | 1.1.1.1 | KMAKEL_02405 or KMAKEL_07150 or KMAKEL_11665 or KMAKEL_13690 or KMAKEL_18440 | -
Phenylethylalcohol:NAD+ oxidoreductase | NAD + 2-phenylethanol <=> H+ + NADH + alpha-Tolualdehyde | cytosol | 1.1.1.1 | KMAKEL_11665 | -
(3S)-3-Methyl-2-oxopentanoate carboxy-lyase | H+ + 3MOP => CO2 + 2-Methylbutanal | cytosol | 4.1.1.72 | - | -
4-Hydroxyphenylethanol:NAD+ oxidoreductase | NAD + Tyrosol <=> H+ + NADH + 4-Hydroxyphenylacetaldehyde | cytosol | 1.1.1.1 | KMAKEL_11665 | -
rxn03282 | NAD + 5beta-Cholestane-3alpha,7alpha,26-triol <=> H+ + NADH + 3alpha,7alpha-Dihydroxy-5beta-cholestan-26-al | cytosol | 1.1.1.1 | KMAKEL_11665 | -
3,4-Dihydroxyphenylethyleneglycol:NAD+ oxidoreductase | NAD + 3,4-Dihydroxyphenylethyleneglycol <=> H+ + NADH + 3,4-Dihydroxymandelaldehyde | cytosol | 1.1.1.1 | KMAKEL_11665 | -
3-Methylbutanol:NAD(P) oxidoreductase | NAD + Isoamyl alcohol <=> H+ + NADH + 3-Methylbutanal | cytosol | 1.1.1.1 | KMAKEL_11665 | -
1-hydroxymethylnaphthalene:NAD+ oxidoreductase | NAD + 1-Naphthalenemethanol <=> H+ + NADH + 1-Naphthaldehyde | cytosol | 1.1.1.1 | KMAKEL_11665 | -
(2-naphthyl)methanol:NAD+ oxidoreductase | NAD + (2-Naphthyl)methanol <=> H+ + NADH + 2-Naphthaldehyde | cytosol | 1.1.1.1 | KMAKEL_11665 | -
Trichloroethanol:NAD+ oxidoreductase | H+ + NADH + Chloral hydrate => H2O + NAD + Trichloroethanol | cytosol | 1.1.1.1 | KMAKEL_11665 | -
alcophosphamide:NAD+ oxidoreductase | H+ + NADH + Aldophosphamide <=> NAD + Alcophosphamide | cytosol | 1.1.1.1 | KMAKEL_11665 | -
2-phenyl-1,3-propanediol monocarbamate:NAD+ oxidoreductase | NAD + 2-Phenyl-1,3-propanediol monocarbamate <=> H+ + NADH + 3-Carbamoyl-2-phenylpropionaldehyde | cytosol | 1.1.1.1 | KMAKEL_11665 | -
4-hydroxy-5-phenyltetrahydro-1,3-oxazin-2-one:NAD+ oxidoreductase | NAD + 4-Hydroxy-5-phenyltetrahydro-1,3-oxazin-2-one <=> H+ + NADH + 5-Phenyl-1,3-oxazinane-2,4-dione | cytosol | 1.1.1.1 | KMAKEL_11665 | -
trans-3-Chloro-2-propene-1-ol:NAD+ oxidoreductase | NAD + trans-3-Chloro-2-propene-1-ol <=> H+ + NADH + 3-Chloroallyl aldehyde | cytosol | 1.1.1.1 | KMAKEL_11665 | -
cis-3-Chloro-2-propene-1-ol:NAD+ oxidoreductase | NAD + cis-3-Chloro-2-propene-1-ol <=> H+ + NADH + cis-3-Chloroallyl aldehyde | cytosol | 1.1.1.1 | KMAKEL_11665 | -

Genes: KMAKEL_11665, KMAKEL_18085, KMAKEL_16290, KMAKEL_18995, KMAKEL_02405, KMAKEL_07150, KMAKEL_13690, KMAKEL_18440, KMAKEL_08230, KMAKEL_08235, KMAKEL_08245